Pathway: 2-Oxocarboxylic acid metabolism - Alteromonas sp. Mex14
KEGG pathway altm01210
Organism: Alteromonas sp. Mex14 (Prokaryotes > Bacteria > other Gammaproteobacteria > Alteromonas)
The steps and any description are KEGG's general ones. This genome's genes are matched to them by orthology.
Only part of this genome's gene assignments is listed here.
Class: Pathway map

Citrate cycle, first carbon oxidation, oxaloacetate => 2-oxoglutarate (module M00010, complete in this genome):
Step 1: Oxaloacetate + Acetyl-CoA => Citrate. Reaction R00351.
Step 2: Citrate => Isocitrate. Citrate <=> cis-Aconitate + H2O (R01325, EC 4.2.1.3). Catalysed by aconitate hydratase 2 / 2-methylisocitrate dehydratase: BM527_03100. Then: Isocitrate <=> cis-Aconitate + H2O (R01900, EC 4.2.1.3). Catalysed by aconitate hydratase 2 / 2-methylisocitrate dehydratase: BM527_03100. Alternatively: Citrate <=> Isocitrate (R01324, EC 4.2.1.3). Catalysed by aconitate hydratase 2 / 2-methylisocitrate dehydratase: BM527_03100.
Step 3: Isocitrate => 2-Oxoglutarate. Reaction R01899 then R00268 or R00267 or R00709.

Further reactions:
Pyruvate => (S)-2-Acetolactate. (S)-2-Acetolactate + CO2 <=> 2 Pyruvate (R00226, EC 2.2.1.6). Catalysed by acetolactate synthase I/II/III large subunit: BM527_02105.
3-Methyl-2-oxobutanoic acid <=> L-Valine. L-Valine + 2-Oxoglutarate <=> 3-Methyl-2-oxobutanoic acid + L-Glutamate (R01214, EC 2.6.1.42). Catalysed by branched-chain amino acid aminotransferase: BM527_01585.
2-Oxobutanoate => (S)-2-Aceto-2-hydroxybutanoate. Pyruvate + 2-Oxobutanoate <=> (S)-2-Aceto-2-hydroxybutanoate + CO2 (R08648, EC 2.2.1.6). Catalysed by acetolactate synthase I/II/III large subunit: BM527_02105.
(S)-3-Methyl-2-oxopentanoic acid <=> L-Isoleucine. L-Isoleucine + 2-Oxoglutarate <=> (S)-3-Methyl-2-oxopentanoic acid + L-Glutamate (R02199, EC 2.6.1.42). Catalysed by branched-chain amino acid aminotransferase: BM527_01585.
4-Phospho-L-aspartate => L-Aspartate 4-semialdehyde. L-Aspartate 4-semialdehyde + Orthophosphate + NADP+ <=> 4-Phospho-L-aspartate + NADPH + H+ (R02291, EC 1.2.1.11). Catalysed by aspartate-semialdehyde dehydrogenase: BM527_11710.
Links 2-Oxoglutarate + L-Phenylalanine and L-Glutamate + Phenylpyruvate. L-Phenylalanine + 2-Oxoglutarate <=> Phenylpyruvate + L-Glutamate (R00694, EC 2.6.1.1). Catalysed by aspartate aminotransferase: BM527_10490.
Links 2-Oxoglutarate + L-Tyrosine and L-Glutamate + 3-(4-Hydroxyphenyl)pyruvate. L-Tyrosine + 2-Oxoglutarate <=> 3-(4-Hydroxyphenyl)pyruvate + L-Glutamate (R00734, EC 2.6.1.1). Catalysed by aspartate aminotransferase: BM527_10490.
3-Methyl-2-oxobutanoic acid => 2-Methylpropanoyl-CoA. 3-Methyl-2-oxobutanoic acid + CoA + NAD+ <=> 2-Methylpropanoyl-CoA + CO2 + NADH + H+ (R01210, EC 1.2.1.25). Catalysed by 2-oxoisovalerate dehydrogenase E1 component subunit alpha: BM527_09605; 2-oxoisovalerate dehydrogenase E1 component subunit beta: BM527_09610.
2-Oxobutanoate <=> (S)-2-Aminobutanoate. (S)-2-Aminobutanoate + 2-Oxoglutarate <=> 2-Oxobutanoate + L-Glutamate (R10991, EC 2.6.1.42). Catalysed by branched-chain amino acid aminotransferase: BM527_01585.
(S)-3-Methyl-2-oxopentanoic acid => (S)-2-Methylbutanoyl-CoA. (S)-3-Methyl-2-oxopentanoic acid + CoA + NAD+ <=> (S)-2-Methylbutanoyl-CoA + CO2 + NADH + H+ (R03171, EC 1.2.1.25). Catalysed by 2-oxoisovalerate dehydrogenase E1 component subunit alpha: BM527_09605; 2-oxoisovalerate dehydrogenase E1 component subunit beta: BM527_09610.
Oxaloacetate <=> L-Aspartate. L-Aspartate + 2-Oxoglutarate <=> Oxaloacetate + L-Glutamate (R00355, EC 2.6.1.1). Catalysed by aspartate aminotransferase: BM527_10490.
4-Methyl-2-oxopentanoate <=> L-Leucine. L-Leucine + 2-Oxoglutarate <=> 4-Methyl-2-oxopentanoate + L-Glutamate (R01090, EC 2.6.1.42). Catalysed by branched-chain amino acid aminotransferase: BM527_01585.
4-Methyl-2-oxopentanoate => 3-Methylbutanoyl-CoA. 4-Methyl-2-oxopentanoate + CoA + NAD+ <=> 3-Methylbutanoyl-CoA + CO2 + NADH + H+ (R01651, EC 1.2.1.25). Catalysed by 2-oxoisovalerate dehydrogenase E1 component subunit alpha: BM527_09605; 2-oxoisovalerate dehydrogenase E1 component subunit beta: BM527_09610.
Links 2-Oxo-5-methylthiopentanoic acid and Homomethionine. 2-Oxo-5-methylthiopentanoic acid + L-Amino acid <=> Homomethionine + 2-Oxo acid (R08622, EC 2.6.1.-). Catalysed by branched-chain amino acid aminotransferase: BM527_01585.
Links 2-Oxo-6-methylthiohexanoic acid and Dihomomethionine. 2-Oxo-6-methylthiohexanoic acid + L-Amino acid <=> Dihomomethionine + 2-Oxo acid (R08626, EC 2.6.1.-). Catalysed by branched-chain amino acid aminotransferase: BM527_01585.

Modules complete in this genome:
Valine/isoleucine biosynthesis, pyruvate => valine / 2-oxobutanoate => isoleucine (M00019)
Citrate cycle, first carbon oxidation, oxaloacetate => 2-oxoglutarate (M00010)
Citrate cycle, second carbon oxidation, 2-oxoglutarate => oxaloacetate (M00011)
